Cardiolipin Biosynthesis CL(10:0/12:0/23:1(11Z)/23:1(9Z)) (SMP0003179, PW003977)

Organism: Saccharomyces cerevisiae
Category: Metabolite Pathway / Metabolic

Summary
The biosynthesis of cardiolipin (CL) begins in the endoplasmic reticulum. Glycerone phosphate interacts with an NADPH resulting in the release of NADP and glycerol 3-phosphate. Glycerol 3-phosphate reacts with glycerol-3-phosphate O-acyltransferase resulting in the release of 1-acyl-sn-glycerol 3-phosphate (lysophosphatidic acid or LysoPA). The resulting compound reacts with an acyl-CoA via lysophosphatidate acyltransferase, resulting in the release of a phosphatidic acid (PA or 1,2-diacyl-sn-glycerol 3-phosphate). Phosphatidic acid is transported to the mitochondrial outer membrane. Once in, it gets transported into the mitochondrial inner membrane. The phosphatidic acid reacts with cytidine triphosphate through a phosphatidate cytidyltransferase resulting in the release of a CDP-diacylglycerol (CDP-DG). The resulting compound reacts with a glycerol 3-phosphate through a CDP-diacylglycerol-glycerol-3-phosphate 3-phosphatidyltransferase resulting in the release of cytidine monophosphate and phosphatidylglycerophosphate (PGP). PGP reacts with phosphatidylglycerophosphatase GEP4 resulting in the release of phosphatidylglycerol (PG). PG reacts with a CDP-DG through a cardiolipin synthase resulting in the release of CL and cytidine monophosphate. Cardiolipin remodelling begins with the removal of an acyl chain to form 1-monolysocardiolipin (1-MLCL) via the lipase Cld1p. This is followed by the enzyme Taz1p transferring an acyl chain from a phospholipid (e.g. phosphatidylcholine) to reform cardiolipin.

Reactions and transport
1. Hydrogen Ion + Glycerone phosphate + NADPH => NADP + Glycerol 3-phosphate
2. (2E)-Hexadecenoyl-CoA + Glycerol 3-phosphate => Coenzyme A + 1-palmitoylglycerol 3-phosphate; catalyst: Glycerol-3-phosphate O-acyltransferase (GPT2, SCT1)
3. Palmityl-CoA + 1-palmitoylglycerol 3-phosphate => Coenzyme A + PA(10:0/12:0); catalyst: oleoyl-CoA: lysophosphatidate acyltransferase (LOA1, ALE1, TGL4, SLC1, TGL5)
4. Transport: PA(10:0/12:0) [Endoplasmic Reticulum] => PA(10:0/12:0) [Mitochondrial Outer Membrane]; transporter: ERMES COMPLEX (MMM1, MDM12, MDM10, MDM34)
5. Transport: PA(10:0/12:0) [Mitochondrial Outer Membrane] => PA(10:0/12:0) [Inner Membrane]; transporter: Ups1/Mdm35p heterodimer (UPS1, MDM35)
6. PA(10:0/12:0) + Cytidine triphosphate + Hydrogen Ion => CDP-DG(10:0/12:0) + Pyrophosphate; catalyst: Phosphatidate cytidylyltransferase (CDS1, TAM41); EC 2.7.7.41
7. CDP-DG(10:0/12:0) + Glycerol 3-phosphate => Cytidine monophosphate + PGP(16:0/16:0) + Hydrogen Ion; catalyst: CDP-diacylglycerol--glycerol-3-phosphate 3-phosphatidyltransferase (PGS1); EC 2.7.8.5
8. Water + PGP(16:0/16:0) => PG(16:0/16:0) + Phosphate; catalyst: Phosphatidylglycerophosphatase GEP4, mitochondrial (GEP4); EC 3.1.3.27
9. PG(16:0/16:0) + CDP-DG(23:1(11Z)/23:1(9Z)) => Cytidine monophosphate + Hydrogen Ion + CL(10:0/12:0/23:1(11Z)/23:1(9Z)); catalyst: Cardiolipin synthase (CMP-forming) (CRD1); EC 2.7.8.41
10. CL(10:0/12:0/23:1(11Z)/23:1(9Z)) => CL(10:0/12:0/23:1(11Z)/23:1(9Z)) (the change is not specified)
11. CL(10:0/12:0/23:1(11Z)/23:1(9Z)) => 1-MLCL(0:0/16:0/16:0/16:0); catalyst: lipase Cldp1 (CENPK1137D_3078)
12. 1-MLCL(0:0/16:0/16:0/16:0) => 2-MLCL(16:0/16:0/16:0/0:0)
13. 2-MLCL(16:0/16:0/16:0/0:0) => 2-MLCL(16:0/16:0/16:0/0:0) (the change is not specified)
14. 2-MLCL(16:0/16:0/16:0/0:0) => CL(10:0/12:0/23:1(11Z)/23:1(9Z)); catalyst: transacylase Taz1p (CENPK1137D_1833)

Proteins
Glycerol-3-phosphate O-acyltransferase 2 (GPT2, P36148); Glycerol-3-phosphate O-acyltransferase 1 (SCT1, P32784); acyl-CoA:lyso-phospholipid acyltransferase (ALE1, Q08548); Probable 1-acyl-sn-glycerol-3-phosphate acyltransferase (SLC1, P33333); Lipase 4 (TGL4, P36165); Lysophosphatidic acid:oleoyl-CoA acyltransferase 1 (LOA1, Q06508); Lipase 5 (TGL5, Q12043); CDP-diacylglycerol--glycerol-3-phosphate 3-phosphatidyltransferase (PGS1, P25578); Phosphatidate cytidylyltransferase, mitochondrial (TAM41, P53230); Phosphatidylglycerophosphatase GEP4, mitochondrial (GEP4, P38812); Protein UPS1, mitochondrial (UPS1, Q05776); Mitochondrial distribution and morphology protein 34 (MDM34, P53083); Phosphatidate cytidylyltransferase (CDS1, P38221); Mitochondrial distribution and morphology protein 35 (MDM35, O60200); Maintenance of mitochondrial morphology protein 1 (MMM1, P41800); Mitochondrial distribution and morphology protein 10 (MDM10, P18409); Mitochondrial distribution and morphology protein 12 (MDM12, Q92328); Cardiolipin synthase (CMP-forming) (CRD1, Q07560); lipase Cldp1 (CENPK1137D_3078, N1P9W4); transacylase Taz1p (CENPK1137D_1833, N1NWI7)

Metabolites
(2E)-Hexadecenoyl-CoA; 1-MLCL(0:0/16:0/16:0/16:0); 1-palmitoylglycerol 3-phosphate; 2-MLCL(16:0/16:0/16:0/0:0); CDP-DG(10:0/12:0); CDP-DG(23:1(11Z)/23:1(9Z)); CL(10:0/12:0/23:1(11Z)/23:1(9Z)); Coenzyme A; Cytidine monophosphate; Cytidine triphosphate; Glycerol 3-phosphate; Glycerone phosphate; Hydrogen Ion; NADP; NADPH; PA(10:0/12:0); PG(16:0/16:0); PGP(16:0/16:0); Palmityl-CoA; Phosphate; Pyrophosphate; Water

References
PMID 8196651, PMID 7961476, PMID 15210723, PMID 7476212, PMID 8789261, PMID 9169874, PMID 11544256, PMID 8196765, PMID 24374639, PMID 7608137, PMID 1332308, PMID 8972579, PMID 8203164